SRR9206008.asm1 (Gibbons-Lab/2021_microbiome_course_data): Starch and sucrose metabolism
Organism: an organism or community that the file does not name
4 reactions and 6 genes.
The model file names no subsystems; reactions are grouped by the subsystem or pathway that their identifiers have in BiGG, VMH, KEGG or MetaCyc, so a group may be only a fragment of its pathway.

1. Beta-glucosidase, EC 3.2.1.21, 3.2.1.74
   Cellobiose + H2O <-> 2 D-Glucose  (cytosol)
   Genes: k141_33_163 or k141_53_352

2. Beta-glucoside kinase
   ATP + Cellobiose + H2O -> ADP + D-Glucose 6-phosphate + D-Glucose + H+  (cytosol)
   Genes: k141_45_92

3. Alpha glucosidase, EC 3.2.1.20
   H2O + Maltose -> 2 D-Glucose  (cytosol)
   Genes: k141_49_287 or k141_49_373

4. Maltose phosphorylase, EC 2.4.1.8
   Maltose + Phosphate -> Beta D Glucose 1 phosphate + D-Glucose  (cytosol)
   Genes: k141_49_388